C3R15 (sirno/niche_expansion_data): Histidine metabolism
Organism: an organism or community that the file does not name
14 reactions and 13 genes.
The model file names no subsystems; reactions are grouped by the subsystem or pathway that their identifiers have in BiGG, VMH, KEGG or MetaCyc, so a group may be only a fragment of its pathway.

reaction | equation | compartment | EC | gene rule | PMID
Phosphoribosylpyrophosphate synthetase | ATP + Alpha-D-Ribose 5-phosphate <=> AMP + H+ + 5-Phospho-alpha-D-ribose 1-diphosphate | cytosol | 2.7.6.1 | SEED_fig_6666666_289271_peg_3106 | -
ATP phosphoribosyltransferase | ATP + 5-Phospho-alpha-D-ribose 1-diphosphate => Diphosphate + 1-(5-Phosphoribosyl)-ATP | cytosol | 2.4.2.17 | SEED_fig_6666666_289271_peg_953 | -
Phosphoribosyl-ATP pyrophosphatase | H2O + 1-(5-Phosphoribosyl)-ATP => H+ + Diphosphate + 1-(5-Phosphoribosyl)-AMP | cytosol | 3.6.1.31 | SEED_fig_6666666_289271_peg_946 or SEED_fig_6666666_289271_peg_952 | -
Phosphoribosyl-AMP cyclohydrolase | H2O + 1-(5-Phosphoribosyl)-AMP => 1-(5-Phosphoribosyl)-5-[(5-phosphoribosylamino)methylideneamino]imidazole-4-carboxamide | cytosol | 3.5.4.19 | SEED_fig_6666666_289271_peg_946 or SEED_fig_6666666_289271_peg_952 | -
1-(5-phosphoribosyl)-5-[(5-phosphoribosylamino)methylideneamino)imidazole-4-carboxamide isomerase | 1-(5-Phosphoribosyl)-5-[(5-phosphoribosylamino)methylideneamino]imidazole-4-carboxamide <=> 5-[(5-phospho-1-deoxyribulos-1-ylamino)methylideneamino]-1-(5-phosphoribosyl)imidazole-4-carboxamide | cytosol | 5.3.1.16 | SEED_fig_6666666_289271_peg_948 | -
Imidazole-glycerol-3-phosphate synthase | L-Glutamine + 5-[(5-phospho-1-deoxyribulos-1-ylamino)methylideneamino]-1-(5-phosphoribosyl)imidazole-4-carboxamide => 5-Amino-1-(5-Phospho-D-ribosyl)imidazole-4-carboxamide + D-erythro-1-(Imidazol-4-yl)glycerol 3-phosphate + L-Glutamate + H+ | cytosol | 4.1.3.- | SEED_fig_6666666_289271_peg_947 or SEED_fig_6666666_289271_peg_949 | -
Imidazoleglycerol-phosphate dehydratase | D-erythro-1-(Imidazol-4-yl)glycerol 3-phosphate => H2O + 3-(Imidazol-4-yl)-2-oxopropyl phosphate | cytosol | 4.2.1.19 | SEED_fig_6666666_289271_peg_950 | -
Histidinol-phosphate transaminase | L-Glutamate + 3-(Imidazol-4-yl)-2-oxopropyl phosphate => 2-Oxoglutarate + L-Histidinol phosphate | cytosol | 2.6.1.9 | SEED_fig_6666666_289271_peg_951 | -
Histidinol-phosphatase | H2O + L-Histidinol phosphate => L-Histidinol + Phosphate | cytosol | 3.1.3.15 | SEED_fig_6666666_289271_peg_950 | -
Histidinol dehydrogenase | H2O + L-Histidinol + 2 Nicotinamide adenine dinucleotide => 3 H+ + L-Histidine + 2 Nicotinamide adenine dinucleotide - reduced | cytosol | 1.1.1.23 | SEED_fig_6666666_289271_peg_952 | -
Histidase r | L-Histidine => Ammonium + Urocanate | cytosol | 4.3.1.3 | SEED_fig_6666666_289271_peg_2633 | -
Urocanase | H2O + Urocanate => 4-Imidazolone-5-propanoate | cytosol | 4.2.1.49 | SEED_fig_6666666_289271_peg_705 | -
Imidazolonepropionase | H2O + 4-Imidazolone-5-propanoate => H+ + N-Formimidoyl-L-glutamate | cytosol | 3.5.2.7 | SEED_fig_6666666_289271_peg_2326 | -
Formimidoylglutamase | H+ + H2O + N-Formimidoyl-L-glutamate => L-Glutamate + Formamide | cytosol | 3.5.3.8 | SEED_fig_6666666_289271_peg_2328 | -